Pathway: Biosynthesis of secondary metabolites - Chloroflexus aurantiacus (part 1 of 3)
KEGG pathway cau01110
Organism: Chloroflexus aurantiacus (Prokaryotes > Bacteria > Chloroflexota > Chloroflexus)
The steps and any description are KEGG's general ones. This genome's genes are matched to them by orthology.
Class: Pathway map

[Valine/isoleucine biosynthesis, pyruvate => valine / 2-oxobutanoate => isoleucine (module M00019, complete in this genome)]
1) Pyruvate <=> (S)-2-Acetolactate. (S)-2-Acetolactate + CO2 <=> 2 Pyruvate (R00226, EC 2.2.1.6). Catalysed by acetolactate synthase I/II/III large subunit: Caur_0163; acetolactate synthase I/III small subunit: Caur_0164.
2) (S)-2-Acetolactate <=> 3-Hydroxy-3-methyl-2-oxobutanoic acid (R05071, EC 1.1.1.86). Catalysed by ketol-acid reductoisomerase: Caur_0165.
3) 3-Hydroxy-3-methyl-2-oxobutanoic acid <=> (R)-2,3-Dihydroxy-3-methylbutanoate. (R)-2,3-Dihydroxy-3-methylbutanoate + NADP+ <=> 3-Hydroxy-3-methyl-2-oxobutanoic acid + NADPH + H+ (R04440, EC 1.1.1.86). Catalysed by ketol-acid reductoisomerase: Caur_0165.
- Alternative to steps 2-3: (S)-2-Acetolactate => (R)-2,3-Dihydroxy-3-methylbutanoate. (R)-2,3-Dihydroxy-3-methylbutanoate + NADP+ <=> (S)-2-Acetolactate + NADPH + H+ (R04439, EC 1.1.1.86). Catalysed by ketol-acid reductoisomerase: Caur_0165.
4) (R)-2,3-Dihydroxy-3-methylbutanoate <=> 3-Methyl-2-oxobutanoic acid. (R)-2,3-Dihydroxy-3-methylbutanoate <=> 3-Methyl-2-oxobutanoic acid + H2O (R04441, EC 4.2.1.9). Catalysed by dihydroxy-acid dehydratase: Caur_2851.
5) 3-Methyl-2-oxobutanoic acid <=> L-Valine. L-Valine + 2-Oxoglutarate <=> 3-Methyl-2-oxobutanoic acid + L-Glutamate (R01214, EC 2.6.1.42). Catalysed by branched-chain amino acid aminotransferase: Caur_0488, Caur_1435.
6) New starting compound: 2-Oxobutanoate <=> (S)-2-Aceto-2-hydroxybutanoate. Pyruvate + 2-Oxobutanoate <=> (S)-2-Aceto-2-hydroxybutanoate + CO2 (R08648, EC 2.2.1.6). Catalysed by acetolactate synthase I/II/III large subunit: Caur_0163; acetolactate synthase I/III small subunit: Caur_0164.
7) (S)-2-Aceto-2-hydroxybutanoate <=> (R)-3-Hydroxy-3-methyl-2-oxopentanoate (R05069, EC 1.1.1.86). Catalysed by ketol-acid reductoisomerase: Caur_0165.
8) (R)-3-Hydroxy-3-methyl-2-oxopentanoate <=> (R)-2,3-Dihydroxy-3-methylpentanoate. (R)-2,3-Dihydroxy-3-methylpentanoate + NADP+ <=> (R)-3-Hydroxy-3-methyl-2-oxopentanoate + NADPH + H+ (R05068, EC 1.1.1.86). Catalysed by ketol-acid reductoisomerase: Caur_0165.
9) (R)-2,3-Dihydroxy-3-methylpentanoate <=> (S)-3-Methyl-2-oxopentanoic acid. (R)-2,3-Dihydroxy-3-methylpentanoate <=> (S)-3-Methyl-2-oxopentanoic acid + H2O (R05070, EC 4.2.1.9). Catalysed by dihydroxy-acid dehydratase: Caur_2851.
10) (S)-3-Methyl-2-oxopentanoic acid <=> L-Isoleucine. L-Isoleucine + 2-Oxoglutarate <=> (S)-3-Methyl-2-oxopentanoic acid + L-Glutamate (R02199, EC 2.6.1.42). Catalysed by branched-chain amino acid aminotransferase: Caur_0488, Caur_1435.

[Histidine biosynthesis, PRPP => histidine (module M00026, complete in this genome)]
1) 5-Phospho-alpha-D-ribose 1-diphosphate <=> 1-(5-Phospho-D-ribosyl)-ATP. 1-(5-Phospho-D-ribosyl)-ATP + Diphosphate <=> ATP + 5-Phospho-alpha-D-ribose 1-diphosphate (R01071, EC 2.4.2.17). Catalysed by ATP phosphoribosyltransferase: Caur_1263.
2) 1-(5-Phospho-D-ribosyl)-ATP <=> Phosphoribosyl-AMP. 1-(5-Phospho-D-ribosyl)-ATP + H2O <=> Phosphoribosyl-AMP + Diphosphate (R04035, EC 3.6.1.31). Catalysed by phosphoribosyl-AMP cyclohydrolase / phosphoribosyl-ATP pyrophosphohydrolase: Caur_2057.
3) Phosphoribosyl-AMP <=> 5-(5-Phospho-D-ribosylaminoformimino)-1-(5-phosphoribosyl)-imidazole-4-carboxamide. Phosphoribosyl-AMP + H2O <=> 5-(5-Phospho-D-ribosylaminoformimino)-1-(5-phosphoribosyl)-imidazole-4-carboxamide (R04037, EC 3.5.4.19). Catalysed by phosphoribosyl-AMP cyclohydrolase / phosphoribosyl-ATP pyrophosphohydrolase: Caur_2057.
4) 5-(5-Phospho-D-ribosylaminoformimino)-1-(5-phosphoribosyl)-imidazole-4-carboxamide <=> N-(5'-Phospho-D-1'-ribulosylformimino)-5-amino-1-(5''-phospho-D-ribosyl)-4-imidazolecarboxamide (R04640, EC 5.3.1.16). Catalysed by phosphoribosylformimino-5-aminoimidazole carboxamide ribotide isomerase: Caur_0344.
5) N-(5'-Phospho-D-1'-ribulosylformimino)-5-amino-1-(5''-phospho-D-ribosyl)-4-imidazolecarboxamide <=> D-erythro-1-(Imidazol-4-yl)glycerol 3-phosphate. N-(5'-Phospho-D-1'-ribulosylformimino)-5-amino-1-(5''-phospho-D-ribosyl)-4-imidazolecarboxamide + L-Glutamine <=> D-erythro-1-(Imidazol-4-yl)glycerol 3-phosphate + 1-(5'-Phosphoribosyl)-5-amino-4-imidazolecarboxamide + L-Glutamate (R04558, EC 4.3.2.10). Catalysed by imidazole glycerol-phosphate synthase subunit HisF: Caur_1830; imidazole glycerol-phosphate synthase subunit HisH: Caur_0343.
6) D-erythro-1-(Imidazol-4-yl)glycerol 3-phosphate <=> 3-(Imidazol-4-yl)-2-oxopropyl phosphate. D-erythro-1-(Imidazol-4-yl)glycerol 3-phosphate <=> 3-(Imidazol-4-yl)-2-oxopropyl phosphate + H2O (R03457, EC 4.2.1.19). Catalysed by imidazoleglycerol-phosphate dehydratase: Caur_1935.
7) 3-(Imidazol-4-yl)-2-oxopropyl phosphate <=> L-Histidinol phosphate. L-Histidinol phosphate + 2-Oxoglutarate <=> 3-(Imidazol-4-yl)-2-oxopropyl phosphate + L-Glutamate (R03243, EC 2.6.1.9). Catalysed by histidinol-phosphate aminotransferase: Caur_1172, Caur_1932.
8) L-Histidinol phosphate <=> L-Histidinol. L-Histidinol phosphate + H2O <=> L-Histidinol + Orthophosphate (R03013, EC 3.1.3.15). Catalysed by histidinol-phosphatase: Caur_1933.
9) L-Histidinol <=> L-Histidinal. L-Histidinol + NAD+ <=> L-Histidinal + NADH + H+ (R03012, EC 1.1.1.23). Catalysed by histidinol dehydrogenase: Caur_2694.
10) L-Histidinal <=> L-Histidine. L-Histidinal + H2O + NAD+ <=> L-Histidine + NADH + H+ (R01163, EC 1.1.1.23). Catalysed by histidinol dehydrogenase: Caur_2694.

[Lycopene biosynthesis, geranylgeranyl-PP => lycopene (module M00097, complete in this genome)]
1) Geranylgeranyl diphosphate <=> Prephytoene diphosphate. 2 Geranylgeranyl diphosphate <=> Diphosphate + Prephytoene diphosphate (R02065, EC 2.5.1.32). Catalysed by 15-cis-phytoene synthase: Caur_2684.
2) Prephytoene diphosphate <=> 15-cis-Phytoene. Prephytoene diphosphate <=> Diphosphate + 15-cis-Phytoene (R04218, EC 2.5.1.32). Catalysed by 15-cis-phytoene synthase: Caur_2684.
3) 15-cis-Phytoene <=> 15,9'-dicis-Phytofluene. 15-cis-Phytoene + Plastoquinone <=> 15,9'-dicis-Phytofluene + Plastoquinol (R09653, EC 1.3.5.5). Catalysed by 15-cis-phytoene desaturase: Caur_2352.
4) 15,9'-dicis-Phytofluene <=> 9,15,9'-tricis-zeta-Carotene. 15,9'-dicis-Phytofluene + Plastoquinone <=> 9,15,9'-tricis-zeta-Carotene + Plastoquinol (R09654, EC 1.3.5.5). Catalysed by 15-cis-phytoene desaturase: Caur_2352.
5) 9,15,9'-tricis-zeta-Carotene <=> 9,9'-dicis-zeta-Carotene. Reaction R09655. No gene is listed for this step.
6) 9,9'-dicis-zeta-Carotene <=> 7,9,9'-tricis-Neurosporene. Reaction R09656. No gene is listed for this step.
7) 7,9,9'-tricis-Neurosporene <=> 7,9,7',9'-tetracis-Lycopene. Reaction R09658. No gene is listed for this step.
8) 7,9,7',9'-tetracis-Lycopene <=> Lycopene. Reaction R07512. No gene is listed for this step.
9) From the product of step 2: 15-cis-Phytoene <=> all-trans-Phytofluene. 15-cis-Phytoene + Acceptor <=> all-trans-Phytofluene + Reduced acceptor (R09692, EC 1.3.99.28, 1.3.99.29, 1.3.99.31). Catalysed by phytoene desaturase: Caur_1413, Caur_2422.
10) all-trans-Phytofluene <=> all-trans-zeta-Carotene. all-trans-Phytofluene + Acceptor <=> all-trans-zeta-Carotene + Reduced acceptor (R04787, EC 1.3.5.5, 1.3.99.28, 1.3.99.29, 1.3.99.31). Catalysed by 15-cis-phytoene desaturase: Caur_2352; phytoene desaturase: Caur_1413, Caur_2422.
11) all-trans-zeta-Carotene <=> all-trans-Neurosporene. all-trans-zeta-Carotene + Reduced acceptor + Oxygen <=> all-trans-Neurosporene + 2 H2O + Acceptor (R04798, EC 1.3.99.26, 1.3.99.28, 1.3.99.31). Catalysed by phytoene desaturase: Caur_1413, Caur_2422.
12) all-trans-Neurosporene <=> Lycopene. all-trans-Neurosporene + Reduced acceptor + Oxygen <=> Lycopene + Acceptor + 2 H2O (R04800, EC 1.3.99.26, 1.3.99.31). Catalysed by phytoene desaturase: Caur_1413, Caur_2422.

[Tryptophan biosynthesis, chorismate => tryptophan (module M00023, complete in this genome)]
1) Chorismate <=> Anthranilate. Chorismate + Ammonia <=> Anthranilate + Pyruvate + H2O (R00985, EC 4.1.3.27). Catalysed by anthranilate synthase component I: Caur_1408; anthranilate synthase component II: Caur_1730. Alternatively: Chorismate + L-Glutamine <=> Anthranilate + Pyruvate + L-Glutamate (R00986, EC 4.1.3.27). Catalysed by anthranilate synthase component I: Caur_1408; anthranilate synthase component II: Caur_1730.
2) Anthranilate <=> N-(5-Phospho-D-ribosyl)anthranilate. N-(5-Phospho-D-ribosyl)anthranilate + Diphosphate <=> Anthranilate + 5-Phospho-alpha-D-ribose 1-diphosphate (R01073, EC 2.4.2.18). Catalysed by anthranilate phosphoribosyltransferase: Caur_1751.
3) N-(5-Phospho-D-ribosyl)anthranilate <=> 1-(2-Carboxyphenylamino)-1-deoxy-D-ribulose 5-phosphate (R03509, EC 5.3.1.24). Catalysed by phosphoribosylanthranilate isomerase: Caur_2708.
4) 1-(2-Carboxyphenylamino)-1-deoxy-D-ribulose 5-phosphate <=> Indoleglycerol phosphate. 1-(2-Carboxyphenylamino)-1-deoxy-D-ribulose 5-phosphate <=> Indoleglycerol phosphate + CO2 + H2O (R03508, EC 4.1.1.48). Catalysed by indole-3-glycerol phosphate synthase: Caur_1390.
5) Indoleglycerol phosphate <=> L-Tryptophan. L-Serine + Indoleglycerol phosphate <=> L-Tryptophan + D-Glyceraldehyde 3-phosphate + H2O (R02722, EC 4.2.1.20). Catalysed by tryptophan synthase alpha chain: Caur_0683; tryptophan synthase beta chain: Caur_2705; tryptophan synthase beta chain: Caur_1411.

[Glyoxylate cycle (module M00012, complete in this genome)]
1) Acetyl-CoA + Oxaloacetate <=> Citrate. Citrate + CoA <=> Acetyl-CoA + H2O + Oxaloacetate (R00351, EC 2.3.3.1). Catalysed by citrate synthase: Caur_3809.
2) Citrate <=> cis-Aconitate. Citrate <=> cis-Aconitate + H2O (R01325, EC 4.2.1.3). Catalysed by aconitate hydratase: Caur_3150.
3) cis-Aconitate <=> Isocitrate. Isocitrate <=> cis-Aconitate + H2O (R01900, EC 4.2.1.3). Catalysed by aconitate hydratase: Caur_3150.
4) Isocitrate <=> Glyoxylate. Isocitrate <=> Succinate + Glyoxylate (R00479, EC 4.1.3.1). Catalysed by isocitrate/methylisocitrate lyase: Caur_3889.
5) Acetyl-CoA + Glyoxylate <=> (S)-Malate. (S)-Malate + CoA <=> Acetyl-CoA + H2O + Glyoxylate (R00472, EC 2.3.3.9). Catalysed by malate synthase: Caur_2969.
6) (S)-Malate <=> Oxaloacetate. (S)-Malate + NAD+ <=> Oxaloacetate + NADH + H+ (R00342, EC 1.1.1.37). Catalysed by malate dehydrogenase: Caur_0900.

[Threonine biosynthesis, aspartate => homoserine => threonine (module M00018, complete in this genome)]
1) L-Aspartate <=> 4-Phospho-L-aspartate. ATP + L-Aspartate <=> ADP + 4-Phospho-L-aspartate (R00480, EC 2.7.2.4). Catalysed by aspartate kinase: Caur_1964.
2) 4-Phospho-L-aspartate <=> L-Aspartate 4-semialdehyde. L-Aspartate 4-semialdehyde + Orthophosphate + NADP+ <=> 4-Phospho-L-aspartate + NADPH + H+ (R02291, EC 1.2.1.11). Catalysed by aspartate-semialdehyde dehydrogenase: Caur_0217.
3) L-Aspartate 4-semialdehyde <=> L-Homoserine. L-Homoserine + NAD+ <=> L-Aspartate 4-semialdehyde + NADH + H+ (R01773, EC 1.1.1.3). Catalysed by homoserine dehydrogenase: Caur_1922, Caur_3338. Alternatively: L-Homoserine + NADP+ <=> L-Aspartate 4-semialdehyde + NADPH + H+ (R01775, EC 1.1.1.3). Catalysed by homoserine dehydrogenase: Caur_1922, Caur_3338.
4) L-Homoserine <=> O-Phospho-L-homoserine. ATP + L-Homoserine <=> ADP + O-Phospho-L-homoserine (R01771, EC 2.7.1.39). Catalysed by homoserine kinase type II: Caur_3298.
5) O-Phospho-L-homoserine <=> L-Threonine. O-Phospho-L-homoserine + H2O <=> L-Threonine + Orthophosphate (R01466, EC 4.2.3.1). Catalysed by threonine synthase: Caur_1947.

[Leucine biosynthesis, 2-oxoisovalerate => 2-oxoisocaproate (module M00432, complete in this genome)]
1) 3-Methyl-2-oxobutanoic acid + Acetyl-CoA <=> alpha-Isopropylmalate. alpha-Isopropylmalate + CoA <=> Acetyl-CoA + 3-Methyl-2-oxobutanoic acid + H2O (R01213, EC 2.3.3.13). Catalysed by 2-isopropylmalate synthase: Caur_0166.
2) alpha-Isopropylmalate <=> (2R,3S)-3-Isopropylmalate. alpha-Isopropylmalate <=> 2-Isopropylmaleate + H2O (R03968, EC 4.2.1.33). Catalysed by 3-isopropylmalate/(R)-2-methylmalate dehydratase large subunit: Caur_0168; 3-isopropylmalate/(R)-2-methylmalate dehydratase small subunit: Caur_0169. Then: (2R,3S)-3-Isopropylmalate <=> 2-Isopropylmaleate + H2O (R04001, EC 4.2.1.33). Catalysed by 3-isopropylmalate/(R)-2-methylmalate dehydratase large subunit: Caur_0168; 3-isopropylmalate/(R)-2-methylmalate dehydratase small subunit: Caur_0169.
3) (2R,3S)-3-Isopropylmalate => 4-Methyl-2-oxopentanoate. (2R,3S)-3-Isopropylmalate + NAD+ <=> (2S)-2-Isopropyl-3-oxosuccinate + NADH + H+ (R04426, EC 1.1.1.85). Catalysed by 3-isopropylmalate dehydrogenase: Caur_0041. Then: 4-Methyl-2-oxopentanoate + CO2 <=> (2S)-2-Isopropyl-3-oxosuccinate (R01652). Non-enzymatic.

[dTDP-L-Rha biosynthesis, Glc-1P => dTDP-L-Rha (module M00793, complete in this genome)]
1) D-Glucose 1-phosphate <=> dTDP-glucose. dTTP + D-Glucose 1-phosphate <=> Diphosphate + dTDP-glucose (R02328, EC 2.7.7.24). Catalysed by glucose-1-phosphate thymidylyltransferase: Caur_1759, Caur_1942, Caur_1968; UDP-N-acetylglucosamine diphosphorylase / glucose-1-phosphate thymidylyltransferase / UDP-N-acetylgalactosamine diphosphorylase / glucosamine-1-phosphate N-acetyltransferase / galactosamine-1-phosphate N-acetyltransferase: Caur_1799.
2) dTDP-glucose <=> dTDP-4-oxo-6-deoxy-D-glucose. dTDP-glucose <=> dTDP-4-oxo-6-deoxy-D-glucose + H2O (R06513, EC 4.2.1.46). Catalysed by dTDP-glucose 4,6-dehydratase: Caur_1217, Caur_2312.
3) dTDP-4-oxo-6-deoxy-D-glucose <=> dTDP-4-dehydro-beta-L-rhamnose (R06514, EC 5.1.3.13). Catalysed by dTDP-4-dehydrorhamnose 3,5-epimerase: Caur_1214.
4) dTDP-4-dehydro-beta-L-rhamnose <=> dTDP-L-rhamnose. dTDP-L-rhamnose + NADP+ <=> dTDP-4-dehydro-beta-L-rhamnose + NADPH + H+ (R02777, EC 1.1.1.133). Catalysed by dTDP-4-dehydrorhamnose reductase: Caur_0409, Caur_1114.

[C10-C20 isoprenoid biosynthesis, bacteria (module M00364, complete in this genome)]
1) Dimethylallyl diphosphate + Isopentenyl diphosphate <=> Geranyl diphosphate. Dimethylallyl diphosphate + Isopentenyl diphosphate <=> Diphosphate + Geranyl diphosphate (R01658, EC 2.5.1.1). Catalysed by geranylgeranyl diphosphate synthase, type I: Caur_1855.
2) Geranyl diphosphate + Isopentenyl diphosphate <=> trans,trans-Farnesyl diphosphate. Geranyl diphosphate + Isopentenyl diphosphate <=> Diphosphate + trans,trans-Farnesyl diphosphate (R02003, EC 2.5.1.10). Catalysed by geranylgeranyl diphosphate synthase, type I: Caur_1855.
3) trans,trans-Farnesyl diphosphate + Isopentenyl diphosphate <=> Geranylgeranyl diphosphate. trans,trans-Farnesyl diphosphate + Isopentenyl diphosphate <=> Diphosphate + Geranylgeranyl diphosphate (R02061, EC 2.5.1.29). Catalysed by geranylgeranyl diphosphate synthase, type I: Caur_1855.

[Cysteine biosynthesis, serine => cysteine (module M00021, complete in this genome)]
1) L-Serine <=> O-Acetyl-L-serine. L-Serine + Acetyl-CoA <=> O-Acetyl-L-serine + CoA (R00586, EC 2.3.1.30). Catalysed by serine O-acetyltransferase: Caur_1642, Caur_1841.
2) O-Acetyl-L-serine + Hydrogen sulfide <=> L-Cysteine. O-Acetyl-L-serine + Hydrogen sulfide <=> L-Cysteine + Acetate (R00897, EC 2.5.1.47). Catalysed by cysteine synthase: Caur_1341.

[Heme biosynthesis, plants and bacteria, glutamate => heme (module M00121, partly present)]
1) L-Glutamate <=> L-Glutamyl-tRNA(Glu). tRNA(Glu) + L-Glutamate + ATP <=> L-Glutamyl-tRNA(Glu) + Diphosphate + AMP (R05578, EC 6.1.1.17). Catalysed by glutamyl-tRNA synthetase: Caur_1535.
2) L-Glutamyl-tRNA(Glu) <=> (S)-4-Amino-5-oxopentanoate. L-Glutamyl-tRNA(Glu) + NADPH + H+ <=> (S)-4-Amino-5-oxopentanoate + tRNA(Glu) + NADP+ (R04109, EC 1.2.1.70). Catalysed by glutamyl-tRNA reductase: Caur_2593.
3) (S)-4-Amino-5-oxopentanoate <=> 5-Aminolevulinate. 5-Aminolevulinate <=> (S)-4-Amino-5-oxopentanoate (R02272, EC 5.4.3.8). Catalysed by glutamate-1-semialdehyde 2,1-aminomutase: Caur_2598, Caur_3802.
4) 5-Aminolevulinate <=> Porphobilinogen. 2 5-Aminolevulinate <=> Porphobilinogen + 2 H2O (R00036, EC 4.2.1.24). Catalysed by porphobilinogen synthase: Caur_2596.
5) Porphobilinogen <=> Hydroxymethylbilane. 4 Porphobilinogen + H2O <=> Hydroxymethylbilane + 4 Ammonia (R00084, EC 2.5.1.61). Catalysed by hydroxymethylbilane synthase: Caur_2594.
6) Hydroxymethylbilane <=> Uroporphyrinogen III. Hydroxymethylbilane <=> Uroporphyrinogen III + H2O (R03165, EC 4.2.1.75). Catalysed by uroporphyrinogen-III synthase: Caur_2595.
7) Uroporphyrinogen III <=> Coproporphyrinogen III. Uroporphyrinogen III <=> Coproporphyrinogen III + 4 CO2 (R03197, EC 4.1.1.37). Catalysed by uroporphyrinogen decarboxylase: Caur_2597.
8) Coproporphyrinogen III <=> Protoporphyrinogen IX. Coproporphyrinogen III + Oxygen <=> Protoporphyrinogen IX + 2 CO2 + 2 H2O (R03220, EC 1.3.3.3). Catalysed by coproporphyrinogen III oxidase: Caur_2599. Alternatively: Coproporphyrinogen III + 2 S-Adenosyl-L-methionine <=> Protoporphyrinogen IX + 2 CO2 + 2 L-Methionine + 2 5'-Deoxyadenosine (R06895, EC 1.3.98.3). Catalysed by oxygen-independent coproporphyrinogen III oxidase: Caur_0644.
9) Protoporphyrinogen IX <=> Protoporphyrin. Protoporphyrinogen IX + 3 Oxygen <=> Protoporphyrin + 3 Hydrogen peroxide (R03222, EC 1.3.3.4). Catalysed by protoporphyrinogen/coproporphyrinogen III oxidase: Caur_0645.
10) Protoporphyrin <=> Heme. Reaction R00310. No gene is listed for this step.

[Riboflavin biosynthesis, plants and bacteria, GTP => riboflavin/FMN/FAD (module M00125, partly present)]
1) GTP <=> 2,5-Diamino-6-(5-phospho-D-ribosylamino)pyrimidin-4(3H)-one. GTP + 4 H2O <=> Formate + 2,5-Diamino-6-(5-phospho-D-ribosylamino)pyrimidin-4(3H)-one + 2 Orthophosphate (R00425, EC 3.5.4.25). Catalysed by GTP cyclohydrolase II: Caur_0359; 3,4-dihydroxy 2-butanone 4-phosphate synthase / GTP cyclohydrolase II: Caur_2201.
2) 2,5-Diamino-6-(5-phospho-D-ribosylamino)pyrimidin-4(3H)-one <=> 5-Amino-6-(5'-phosphoribosylamino)uracil. 2,5-Diamino-6-(5-phospho-D-ribosylamino)pyrimidin-4(3H)-one + H2O <=> 5-Amino-6-(5'-phosphoribosylamino)uracil + Ammonia (R03459, EC 3.5.4.26). Catalysed by diaminohydroxyphosphoribosylaminopyrimidine deaminase / 5-amino-6-(5-phosphoribosylamino)uracil reductase: Caur_2199.
3) 5-Amino-6-(5'-phosphoribosylamino)uracil <=> 5-Amino-6-(5'-phospho-D-ribitylamino)uracil. 5-Amino-6-(5'-phospho-D-ribitylamino)uracil + NADP+ <=> 5-Amino-6-(5'-phosphoribosylamino)uracil + NADPH + H+ (R03458, EC 1.1.1.193). Catalysed by diaminohydroxyphosphoribosylaminopyrimidine deaminase / 5-amino-6-(5-phosphoribosylamino)uracil reductase: Caur_2199.
4) 5-Amino-6-(5'-phospho-D-ribitylamino)uracil <=> 5-Amino-6-(1-D-ribitylamino)uracil. Reaction R07280. No gene is listed for this step.
5) New starting compound: D-Ribulose 5-phosphate <=> L-3,4-Dihydroxybutan-2-one 4-phosphate. D-Ribulose 5-phosphate <=> L-3,4-Dihydroxybutan-2-one 4-phosphate + Formate (R07281, EC 4.1.99.12). Catalysed by 3,4-dihydroxy 2-butanone 4-phosphate synthase / GTP cyclohydrolase II: Caur_2201.
6) 5-Amino-6-(1-D-ribitylamino)uracil + L-3,4-Dihydroxybutan-2-one 4-phosphate <=> 6,7-Dimethyl-8-(D-ribityl)lumazine. 5-Amino-6-(1-D-ribitylamino)uracil + L-3,4-Dihydroxybutan-2-one 4-phosphate <=> 6,7-Dimethyl-8-(D-ribityl)lumazine + 2 H2O + Orthophosphate (R04457, EC 2.5.1.78). Catalysed by 6,7-dimethyl-8-ribityllumazine synthase: Caur_2202.
7) 6,7-Dimethyl-8-(D-ribityl)lumazine <=> Riboflavin. 2 6,7-Dimethyl-8-(D-ribityl)lumazine <=> Riboflavin + 5-Amino-6-(1-D-ribitylamino)uracil (R00066, EC 2.5.1.9). Catalysed by riboflavin synthase: Caur_2200.
8) Riboflavin <=> FMN. ATP + Riboflavin <=> ADP + FMN (R00549, EC 2.7.1.26). Catalysed by riboflavin kinase / FMN adenylyltransferase: Caur_2955.
9) FMN <=> FAD. ATP + FMN <=> Diphosphate + FAD (R00161, EC 2.7.7.2). Catalysed by riboflavin kinase / FMN adenylyltransferase: Caur_2955.

[Menaquinone biosynthesis, chorismate (+ polyprenyl-PP) => menaquinol (module M00116, partly present)]
1) Chorismate <=> Isochorismate (R01717, EC 5.4.4.2). Catalysed by menaquinone-specific isochorismate synthase: Caur_3654.
2) Isochorismate <=> 2-Succinyl-5-enolpyruvyl-6-hydroxy-3-cyclohexene-1-carboxylate. Isochorismate + 2-Oxoglutarate <=> 2-Succinyl-5-enolpyruvyl-6-hydroxy-3-cyclohexene-1-carboxylate + CO2 (R08165, EC 2.2.1.9). Catalysed by 2-succinyl-5-enolpyruvyl-6-hydroxy-3-cyclohexene-1-carboxylate synthase: Caur_3655.
3) 2-Succinyl-5-enolpyruvyl-6-hydroxy-3-cyclohexene-1-carboxylate <=> (1R,6R)-6-Hydroxy-2-succinylcyclohexa-2,4-diene-1-carboxylate. 2-Succinyl-5-enolpyruvyl-6-hydroxy-3-cyclohexene-1-carboxylate <=> (1R,6R)-6-Hydroxy-2-succinylcyclohexa-2,4-diene-1-carboxylate + Pyruvate (R08166, EC 4.2.99.20). Catalysed by 2-succinyl-6-hydroxy-2,4-cyclohexadiene-1-carboxylate synthase: Caur_0087.
4) (1R,6R)-6-Hydroxy-2-succinylcyclohexa-2,4-diene-1-carboxylate <=> 2-Succinylbenzoate. 2-Succinylbenzoate + H2O <=> (1R,6R)-6-Hydroxy-2-succinylcyclohexa-2,4-diene-1-carboxylate (R04031, EC 4.2.1.113). Catalysed by o-succinylbenzoate synthase: Caur_0861.
5) 2-Succinylbenzoate <=> 2-Succinylbenzoyl-CoA. ATP + 2-Succinylbenzoate + CoA <=> AMP + Diphosphate + 2-Succinylbenzoyl-CoA (R04030, EC 6.2.1.26). Catalysed by o-succinylbenzoate---CoA ligase: Caur_0096.
6) 2-Succinylbenzoyl-CoA <=> 1,4-Dihydroxy-2-naphthoyl-CoA. 2-Succinylbenzoyl-CoA <=> 1,4-Dihydroxy-2-naphthoyl-CoA + H2O (R07263, EC 4.1.3.36). Catalysed by naphthoate synthase: Caur_0094.
7) 1,4-Dihydroxy-2-naphthoyl-CoA <=> 1,4-Dihydroxy-2-naphthoate. Reaction R07262. No gene is listed for this step.
8) 1,4-Dihydroxy-2-naphthoate + all-trans-Polyprenyl diphosphate <=> Demethylmenaquinol. all-trans-Polyprenyl diphosphate + 1,4-Dihydroxy-2-naphthoate <=> Demethylmenaquinol + Diphosphate + CO2 (R10757, EC 2.5.1.74). Catalysed by 1,4-dihydroxy-2-naphthoate polyprenyltransferase: Caur_0095.
9) Demethylmenaquinol <=> Menaquinol. Demethylmenaquinol + S-Adenosyl-L-methionine <=> Menaquinol + S-Adenosyl-L-homocysteine (R09736, EC 2.1.1.163). Catalysed by demethylmenaquinone methyltransferase / 2-methoxy-6-polyprenyl-1,4-benzoquinol methylase: Caur_3644.

[Siroheme biosynthesis, glutamyl-tRNA => siroheme (module M00846, partly present)]
1) L-Glutamyl-tRNA(Glu) <=> (S)-4-Amino-5-oxopentanoate. Reaction R04109 (Caur_2593), as in step 2 of module M00121.
2) (S)-4-Amino-5-oxopentanoate <=> 5-Aminolevulinate. Reaction R02272 (Caur_2598, Caur_3802), as in step 3 of module M00121.
3) 5-Aminolevulinate <=> Porphobilinogen. Reaction R00036 (Caur_2596), as in step 4 of module M00121.
4) Porphobilinogen <=> Hydroxymethylbilane. Reaction R00084 (Caur_2594), as in step 5 of module M00121.
5) Hydroxymethylbilane <=> Uroporphyrinogen III. Reaction R03165 (Caur_2595), as in step 6 of module M00121.
6) Uroporphyrinogen III <=> Precorrin 2. 2 S-Adenosyl-L-methionine + Uroporphyrinogen III <=> 2 S-Adenosyl-L-homocysteine + Precorrin 2 (R03194, EC 2.1.1.107). Catalysed by uroporphyrin-III C-methyltransferase: Caur_0687, Caur_2564.
7) Precorrin 2 <=> Sirohydrochlorin. Precorrin 2 + NAD+ <=> Sirohydrochlorin + NADH + H+ (R03947, EC 1.3.1.76). Catalysed by precorrin-2 dehydrogenase: Caur_0688.
8) Sirohydrochlorin <=> Siroheme. Reaction R02864. No gene is listed for this step.

[Lysine biosynthesis, DAP aminotransferase pathway, aspartate => lysine (module M00527, partly present)]
1) L-Aspartate <=> 4-Phospho-L-aspartate. Reaction R00480 (Caur_1964), as in step 1 of module M00018.
2) 4-Phospho-L-aspartate <=> L-Aspartate 4-semialdehyde. Reaction R02291 (Caur_0217), as in step 2 of module M00018.
3) L-Aspartate 4-semialdehyde <=> (2S,4S)-4-Hydroxy-2,3,4,5-tetrahydrodipicolinate. L-Aspartate 4-semialdehyde + Pyruvate <=> (2S,4S)-4-Hydroxy-2,3,4,5-tetrahydrodipicolinate + H2O (R10147, EC 4.3.3.7). Catalysed by 4-hydroxy-tetrahydrodipicolinate synthase: Caur_1967.
4) (2S,4S)-4-Hydroxy-2,3,4,5-tetrahydrodipicolinate <=> 2,3,4,5-Tetrahydrodipicolinate. 2,3,4,5-Tetrahydrodipicolinate + NAD+ + H2O <=> (2S,4S)-4-Hydroxy-2,3,4,5-tetrahydrodipicolinate + NADH + H+ (R04198, EC 1.17.1.8). Catalysed by 4-hydroxy-tetrahydrodipicolinate reductase: Caur_1276. Alternatively: 2,3,4,5-Tetrahydrodipicolinate + NADP+ + H2O <=> (2S,4S)-4-Hydroxy-2,3,4,5-tetrahydrodipicolinate + NADPH + H+ (R04199, EC 1.17.1.8). Catalysed by 4-hydroxy-tetrahydrodipicolinate reductase: Caur_1276.
5) 2,3,4,5-Tetrahydrodipicolinate <=> LL-2,6-Diaminoheptanedioate. Reaction R07613. No gene is listed for this step.
6) LL-2,6-Diaminoheptanedioate <=> meso-2,6-Diaminoheptanedioate. Reaction R02735. No gene is listed for this step.
7) meso-2,6-Diaminoheptanedioate <=> L-Lysine. meso-2,6-Diaminoheptanedioate <=> L-Lysine + CO2 (R00451, EC 4.1.1.20). Catalysed by diaminopimelate decarboxylase: Caur_0576.

[Shikimate pathway, phosphoenolpyruvate + erythrose-4P => chorismate (module M00022, partly present)]
1) Phosphoenolpyruvate + D-Erythrose 4-phosphate <=> 2-Dehydro-3-deoxy-D-arabino-heptonate 7-phosphate. Phosphoenolpyruvate + D-Erythrose 4-phosphate + H2O <=> 2-Dehydro-3-deoxy-D-arabino-heptonate 7-phosphate + Orthophosphate (R01826, EC 2.5.1.54). Catalysed by 3-deoxy-7-phosphoheptulonate synthase: Caur_1966; 3-deoxy-7-phosphoheptulonate synthase: Caur_0698, Caur_2229.
2) 2-Dehydro-3-deoxy-D-arabino-heptonate 7-phosphate <=> 3-Dehydroquinate. 2-Dehydro-3-deoxy-D-arabino-heptonate 7-phosphate <=> 3-Dehydroquinate + Orthophosphate (R03083, EC 4.2.3.4). Catalysed by 3-dehydroquinate synthase: Caur_2103.
3) 3-Dehydroquinate <=> 3-Dehydroshikimate. 3-Dehydroquinate <=> 3-Dehydroshikimate + H2O (R03084, EC 4.2.1.10). Catalysed by 3-dehydroquinate dehydratase II: Caur_0393.
4) 3-Dehydroshikimate <=> Shikimate. Reaction R02413. No gene is listed for this step.
5) Shikimate <=> Shikimate 3-phosphate. ATP + Shikimate <=> ADP + Shikimate 3-phosphate (R02412, EC 2.7.1.71). Catalysed by shikimate kinase: Caur_3124.
6) Shikimate 3-phosphate <=> 5-O-(1-Carboxyvinyl)-3-phosphoshikimate. Phosphoenolpyruvate + Shikimate 3-phosphate <=> Orthophosphate + 5-O-(1-Carboxyvinyl)-3-phosphoshikimate (R03460, EC 2.5.1.19). Catalysed by 3-phosphoshikimate 1-carboxyvinyltransferase: Caur_0057.
7) 5-O-(1-Carboxyvinyl)-3-phosphoshikimate <=> Chorismate. 5-O-(1-Carboxyvinyl)-3-phosphoshikimate <=> Chorismate + Orthophosphate (R01714, EC 4.2.3.5). Catalysed by chorismate synthase: Caur_2519.

[C5 isoprenoid biosynthesis, mevalonate pathway, archaea (module M00849, partly present)]
1) Acetyl-CoA <=> Acetoacetyl-CoA. 2 Acetyl-CoA <=> CoA + Acetoacetyl-CoA (R00238, EC 2.3.1.16, 2.3.1.9). Catalysed by acetyl-CoA C-acetyltransferase: Caur_0234, Caur_1461, Caur_1540; acetyl-CoA acyltransferase: Caur_3220.
2) Acetoacetyl-CoA + Acetyl-CoA <=> (S)-3-Hydroxy-3-methylglutaryl-CoA. (S)-3-Hydroxy-3-methylglutaryl-CoA + CoA <=> Acetyl-CoA + H2O + Acetoacetyl-CoA (R01978, EC 2.3.3.10). Catalysed by hydroxymethylglutaryl-CoA synthase: Caur_0235.
3) (S)-3-Hydroxy-3-methylglutaryl-CoA <=> (R)-Mevalonate. (R)-Mevalonate + CoA + 2 NAD+ <=> (S)-3-Hydroxy-3-methylglutaryl-CoA + 2 NADH + 2 H+ (R02081, EC 1.1.1.88). Catalysed by hydroxymethylglutaryl-CoA reductase: Caur_0236.
4) (R)-Mevalonate <=> (R)-5-Phosphomevalonate. ATP + (R)-Mevalonate <=> ADP + (R)-5-Phosphomevalonate (R02245, EC 2.7.1.36). Catalysed by mevalonate kinase: Caur_0880.
5) (R)-5-Phosphomevalonate <=> trans-Anhydromevalonate 5-phosphate. Reaction R12894. No gene is listed for this step.
6) trans-Anhydromevalonate 5-phosphate <=> Isopentenyl phosphate. Reaction R12895. No gene is listed for this step.
7) From the product of step 3: (R)-Mevalonate <=> (R)-Mevalonate 3-phosphate. Reaction R10779. No gene is listed for this step.
8) (R)-Mevalonate 3-phosphate <=> (R)-Mevalonate 3,5-bisphosphate. Reaction R10780. No gene is listed for this step.
